LPlantarum (Anna-cell/mimeco): Rapoport-Luebering glycolytic shunt
Organism: an organism or community that the file does not name
3 reactions and 2 genes.

reaction | equation | compartment | EC | gene rule | PMID
2-Phospho-D-glycerate 2,3-phosphomutase | 2-Phospho-D-glycerate <-> 3-Phosphoglycerate | cytosol | 5.4.2.11, 3.1.3.13 | WP_003640923.1 or WP_003642405.1 | -
3-phospho-D-glycerate 1,2-phosphomutase | H+ + 1,3-Bisphospho-D-glycerate -> DPG | cytosol | 5.4.2.4, 2.7.5.4 | WP_003642405.1 | -
2,3-bisphospho-D-glycerate 2-phosphohydrolase | H2O + DPG -> Phosphate + 2 H+ + 3-Phosphoglycerate | cytosol | 5.4.2.11, 3.1.3.13 | WP_003640923.1 or WP_003642405.1 | -